Fructose and mannose metabolism in Latilactobacillus sakei
Subsystem of Lactobacillus sakei strain RI-394 (Tjmoutinho/Lactobacillus), a genome-scale metabolic model of Latilactobacillus sakei. It holds 9 reactions and 10 genes.
The model file names no subsystems; reactions are grouped by the subsystem or pathway that their identifiers have in BiGG, VMH, KEGG or MetaCyc, so a group may be only a fragment of its pathway.

- ATP + L-Fucose ⇌ ADP + H+ + L-Fucose 1-phosphate in the cytosol. ATP:6-deoxy-L-galactose 1-phosphotransferase (EC 2.7.1.52), encoded by 1599__SBML_DOT%SBML_DOT__peg_._168.
- ATP + D-Fructose ⇌ ADP + H+ + D-fructose-1-phosphate in the cytosol. ATP:D-fructose 1-phosphotransferase (EC 2.7.1.3), encoded by 1599__SBML_DOT%SBML_DOT__peg_._18.
- ATP + D-fructose-1-phosphate ⇌ ADP + H+ + D-fructose-1,6-bisphosphate in the cytosol. ATP:D-fructose-1-phosphate 6-phosphotransferase (EC 2.7.1.56), encoded by 1599__SBML_DOT%SBML_DOT__peg_._168 or 1599__SBML_DOT%SBML_DOT__peg_._1045.
- D-fructose-1-phosphate ⇌ Glycerone-phosphate + D-Glyceraldehyde in the cytosol. D-Fructose 1-phosphate D-glyceraldehyde-3-phosphate-lyase (EC 4.1.2.13), encoded by 1599__SBML_DOT%SBML_DOT__peg_._927.
- L-Rhamnulose 1-phosphate ⇌ Glycerone-phosphate + L-Lactaldehyde in the cytosol. L-Rhamnulose-1-phosphate lactaldehyde-lyase (EC 4.1.2.19), encoded by 1599__SBML_DOT%SBML_DOT__peg_._872 or 1599__SBML_DOT%SBML_DOT__peg_._346.
- ATP + D-Glyceraldehyde ⇌ ADP + H+ + Glyceraldehyde3-phosphate in the cytosol. ATP:D-glyceraldehyde 3-phosphotransferase (EC 2.7.1.28), encoded by 1599__SBML_DOT%SBML_DOT__peg_._1164.
- L-Rhamnose ⇌ L-Rhamnulose in the cytosol. L-Rhamnose ketol-isomerase (EC 5.3.1.14), encoded by 1599__SBML_DOT%SBML_DOT__peg_._873 or 1599__SBML_DOT%SBML_DOT__peg_._873.
- ATP + L-Rhamnulose ⇌ ADP + H+ + L-Rhamnulose 1-phosphate in the cytosol. ATP:L-rhamnulose 1-phosphotransferase (EC 2.7.1.5), encoded by 1599__SBML_DOT%SBML_DOT__peg_._875.
- D-mannose-6-phosphate ⇌ D-Mannose1-phosphate in the cytosol. D-Mannose 6-phosphate 1,6-phosphomutase (EC 5.4.2.8), encoded by 1599__SBML_DOT%SBML_DOT__peg_._1228.